A KEGG organism pathway
Organism: Candidatus Viadribacter manganicus (Prokaryotes > Bacteria > Alphaproteobacteria > Viadribacter)
Projected from a reference pathway through KEGG orthologs, so not all of it need apply to this organism.

## Reaction sequence 1
Step 1: Oxaloacetate + Acetyl-CoA => Citrate. Citrate + CoA <=> Acetyl-CoA + H2O + Oxaloacetate (R00351, EC 2.3.3.1). Catalysed by citrate synthase: gltA (ATE48_00700).
Step 2: Citrate => Isocitrate. Citrate <=> cis-Aconitate + H2O (R01325, EC 4.2.1.3). Catalysed by aconitate hydratase: ATE48_01535. Then: Isocitrate <=> cis-Aconitate + H2O (R01900, EC 4.2.1.3). Catalysed by aconitate hydratase: ATE48_01535. Alternatively: Citrate <=> Isocitrate (R01324, EC 4.2.1.3). Catalysed by aconitate hydratase: ATE48_01535.
Step 3: Isocitrate => 2-Oxoglutarate. Isocitrate + NADP+ <=> Oxalosuccinate + NADPH + H+ (R01899, EC 1.1.1.42). Catalysed by isocitrate dehydrogenase: ATE48_02900. Then: Oxalosuccinate <=> 2-Oxoglutarate + CO2 (R00268, EC 1.1.1.42). Catalysed by isocitrate dehydrogenase: ATE48_02900. Alternatively: Isocitrate + NADP+ <=> 2-Oxoglutarate + CO2 + NADPH + H+ (R00267, EC 1.1.1.42). Catalysed by isocitrate dehydrogenase: ATE48_02900.

## Reaction sequence 2
Step 1: L-Glutamate => N-Acetyl-L-glutamate. Acetyl-CoA + L-Glutamate <=> CoA + N-Acetyl-L-glutamate (R00259, EC 2.3.1.1). Catalysed by glutamate N-acetyltransferase / amino-acid N-acetyltransferase: ATE48_13730; N-acetylglutamate synthase: ATE48_04290.
Step 2: N-Acetyl-L-glutamate => N-Acetyl-L-glutamate 5-phosphate. ATP + N-Acetyl-L-glutamate <=> ADP + N-Acetyl-L-glutamate 5-phosphate (R02649, EC 2.7.2.8). Catalysed by acetylglutamate kinase: ATE48_04085.
Step 3: N-Acetyl-L-glutamate 5-phosphate => N-Acetyl-L-glutamate 5-semialdehyde. N-Acetyl-L-glutamate 5-semialdehyde + Orthophosphate + NADP+ <=> N-Acetyl-L-glutamate 5-phosphate + NADPH + H+ (R03443, EC 1.2.1.38). Catalysed by N-acetyl-gamma-glutamyl-phosphate reductase: ATE48_01035.
Step 4: N-Acetyl-L-glutamate 5-semialdehyde => N-Acetylornithine. N-Acetylornithine + 2-Oxoglutarate <=> N-Acetyl-L-glutamate 5-semialdehyde + L-Glutamate (R02283, EC 2.6.1.11). Catalysed by acetylornithine/N-succinyldiaminopimelate aminotransferase: ATE48_05610.
Step 5: N-Acetylornithine => L-Ornithine. N-Acetylornithine + H2O <=> Acetate + L-Ornithine (R00669, EC 3.5.1.16). Catalysed by acetylornithine deacetylase: ATE48_05910. Alternatively: N-Acetylornithine + L-Glutamate <=> L-Ornithine + N-Acetyl-L-glutamate (R02282, EC 2.3.1.35). Catalysed by glutamate N-acetyltransferase / amino-acid N-acetyltransferase: ATE48_13730.

## Reaction sequence 3
Step 1: 3-Methyl-2-oxobutanoic acid + Acetyl-CoA => alpha-Isopropylmalate. alpha-Isopropylmalate + CoA <=> Acetyl-CoA + 3-Methyl-2-oxobutanoic acid + H2O (R01213, EC 2.3.3.13). Catalysed by 2-isopropylmalate synthase: ATE48_10730.
Step 2: alpha-Isopropylmalate => (2R,3S)-3-Isopropylmalate. alpha-Isopropylmalate <=> 2-Isopropylmaleate + H2O (R03968, EC 4.2.1.33). Catalysed by 3-isopropylmalate/(R)-2-methylmalate dehydratase large subunit: ATE48_10725; 3-isopropylmalate/(R)-2-methylmalate dehydratase small subunit: ATE48_10720. Then: (2R,3S)-3-Isopropylmalate <=> 2-Isopropylmaleate + H2O (R04001, EC 4.2.1.33). Catalysed by 3-isopropylmalate/(R)-2-methylmalate dehydratase large subunit: ATE48_10725; 3-isopropylmalate/(R)-2-methylmalate dehydratase small subunit: ATE48_10720.
Step 3: (2R,3S)-3-Isopropylmalate => 4-Methyl-2-oxopentanoate. (2R,3S)-3-Isopropylmalate + NAD+ <=> (2S)-2-Isopropyl-3-oxosuccinate + NADH + H+ (R04426, EC 1.1.1.85). Catalysed by 3-isopropylmalate dehydrogenase: ATE48_10715. Then: 4-Methyl-2-oxopentanoate + CO2 <=> (2S)-2-Isopropyl-3-oxosuccinate (R01652). Non-enzymatic.

## Reaction sequence 4
Step 1: Pyruvate => (S)-2-Acetolactate. (S)-2-Acetolactate + CO2 <=> 2 Pyruvate (R00226, EC 2.2.1.6). Catalysed by acetolactate synthase I/II/III large subunit: ATE48_08850, ATE48_10740.
Step 2: (S)-2-Acetolactate <=> 3-Hydroxy-3-methyl-2-oxobutanoic acid (R05071, EC 1.1.1.86). Catalysed by ketol-acid reductoisomerase: ATE48_10745, ATE48_15780.
Step 3: 3-Hydroxy-3-methyl-2-oxobutanoic acid => (R)-2,3-Dihydroxy-3-methylbutanoate. (R)-2,3-Dihydroxy-3-methylbutanoate + NADP+ <=> 3-Hydroxy-3-methyl-2-oxobutanoic acid + NADPH + H+ (R04440, EC 1.1.1.86). Catalysed by ketol-acid reductoisomerase: ATE48_10745, ATE48_15780.
Alternative to steps 2-3: (S)-2-Acetolactate => (R)-2,3-Dihydroxy-3-methylbutanoate. (R)-2,3-Dihydroxy-3-methylbutanoate + NADP+ <=> (S)-2-Acetolactate + NADPH + H+ (R04439, EC 1.1.1.86). Catalysed by ketol-acid reductoisomerase: ATE48_10745, ATE48_15780.
Step 4: (R)-2,3-Dihydroxy-3-methylbutanoate => 3-Methyl-2-oxobutanoic acid. (R)-2,3-Dihydroxy-3-methylbutanoate <=> 3-Methyl-2-oxobutanoic acid + H2O (R04441, EC 4.2.1.9). Catalysed by dihydroxy-acid dehydratase: ATE48_10750.
Step 5: 3-Methyl-2-oxobutanoic acid <=> L-Valine. L-Valine + 2-Oxoglutarate <=> 3-Methyl-2-oxobutanoic acid + L-Glutamate (R01214, EC 2.6.1.42). Catalysed by branched-chain amino acid aminotransferase: ATE48_10710, ATE48_15085.
Step 6: New starting compound: 2-Oxobutanoate => (S)-2-Aceto-2-hydroxybutanoate. Pyruvate + 2-Oxobutanoate <=> (S)-2-Aceto-2-hydroxybutanoate + CO2 (R08648, EC 2.2.1.6). Catalysed by acetolactate synthase I/II/III large subunit: ATE48_08850, ATE48_10740.
Step 7: (S)-2-Aceto-2-hydroxybutanoate <=> (R)-3-Hydroxy-3-methyl-2-oxopentanoate (R05069, EC 1.1.1.86). Catalysed by ketol-acid reductoisomerase: ATE48_10745, ATE48_15780.
Step 8: (R)-3-Hydroxy-3-methyl-2-oxopentanoate => (R)-2,3-Dihydroxy-3-methylpentanoate. (R)-2,3-Dihydroxy-3-methylpentanoate + NADP+ <=> (R)-3-Hydroxy-3-methyl-2-oxopentanoate + NADPH + H+ (R05068, EC 1.1.1.86). Catalysed by ketol-acid reductoisomerase: ATE48_10745, ATE48_15780.
Step 9: (R)-2,3-Dihydroxy-3-methylpentanoate => (S)-3-Methyl-2-oxopentanoic acid. (R)-2,3-Dihydroxy-3-methylpentanoate <=> (S)-3-Methyl-2-oxopentanoic acid + H2O (R05070, EC 4.2.1.9). Catalysed by dihydroxy-acid dehydratase: ATE48_10750.
Step 10: (S)-3-Methyl-2-oxopentanoic acid <=> L-Isoleucine. L-Isoleucine + 2-Oxoglutarate <=> (S)-3-Methyl-2-oxopentanoic acid + L-Glutamate (R02199, EC 2.6.1.42). Catalysed by branched-chain amino acid aminotransferase: ATE48_10710, ATE48_15085.

## Reaction sequence 5 (genes listed for only part of it)
Step 1: Pyruvate => (R)-2-Methylmalate. Reaction R07399. No gene is listed for this step.
Step 2: (R)-2-Methylmalate => 2-Methylmaleate. (R)-2-Methylmalate <=> 2-Methylmaleate + H2O (R03896, EC 4.2.1.35). Catalysed by 3-isopropylmalate/(R)-2-methylmalate dehydratase large subunit: ATE48_10725; 3-isopropylmalate/(R)-2-methylmalate dehydratase small subunit: ATE48_10720.
Step 3: 2-Methylmaleate => D-erythro-3-Methylmalate. 2-Methylmaleate + H2O <=> D-erythro-3-Methylmalate (R03898, EC 4.2.1.35). Catalysed by 3-isopropylmalate/(R)-2-methylmalate dehydratase large subunit: ATE48_10725; 3-isopropylmalate/(R)-2-methylmalate dehydratase small subunit: ATE48_10720.
Step 4: D-erythro-3-Methylmalate => 2-Oxobutanoate. 2-Oxobutanoate + CO2 + NADH + H+ <=> D-erythro-3-Methylmalate + NAD+ (R00994, EC 1.1.1.85). Catalysed by 3-isopropylmalate dehydrogenase: ATE48_10715.

## Further reactions
L-Aspartate => 4-Phospho-L-aspartate. ATP + L-Aspartate <=> ADP + 4-Phospho-L-aspartate (R00480, EC 2.7.2.4). Catalysed by aspartate kinase: ATE48_19190.
4-Phospho-L-aspartate => L-Aspartate 4-semialdehyde. L-Aspartate 4-semialdehyde + Orthophosphate + NADP+ <=> 4-Phospho-L-aspartate + NADPH + H+ (R02291, EC 1.2.1.11). Catalysed by aspartate-semialdehyde dehydrogenase: ATE48_08660, ATE48_12315.
Links 2-Oxoglutarate + L-Phenylalanine and L-Glutamate + Phenylpyruvate. L-Phenylalanine + 2-Oxoglutarate <=> Phenylpyruvate + L-Glutamate (R00694, EC 2.6.1.1). Catalysed by aspartate aminotransferase: ATE48_14295.
Links 2-Oxoglutarate + L-Tyrosine and L-Glutamate + 3-(4-Hydroxyphenyl)pyruvate. L-Tyrosine + 2-Oxoglutarate <=> 3-(4-Hydroxyphenyl)pyruvate + L-Glutamate (R00734, EC 2.6.1.1). Catalysed by aspartate aminotransferase: ATE48_14295.
2-Oxoglutarate => Succinyl-CoA. 2 Reduced ferredoxin + Succinyl-CoA + CO2 + 2 H+ <=> 2 Oxidized ferredoxin + 2-Oxoglutarate + CoA (R01197, EC 1.2.7.11, 1.2.7.3). Catalysed by 2-oxoglutarate/2-oxoacid ferredoxin oxidoreductase subunit alpha: ATE48_11815; 2-oxoglutarate/2-oxoacid ferredoxin oxidoreductase subunit beta: ATE48_11820.
2-Oxoglutarate => Succinyl-CoA. 2-Oxoglutarate + CoA + NAD+ <=> Succinyl-CoA + CO2 + NADH + H+ (R08549, EC 1.2.1.105). Catalysed by 2-oxoglutarate dehydrogenase E1 component: sucA (ATE48_09975); dihydrolipoyl dehydrogenase: ATE48_00520, ATE48_09935; 2-oxoglutarate dehydrogenase E2 component (dihydrolipoamide succinyltransferase): ATE48_06635, ATE48_09965.
2-Oxoadipate => Glutaryl-CoA. 2-Oxoadipate + CoA + NAD+ <=> Glutaryl-CoA + CO2 + NADH + H+ (R01933, EC 1.2.1.-). Catalysed by dihydrolipoyl dehydrogenase: ATE48_00520, ATE48_09935; 2-oxoglutarate dehydrogenase E2 component (dihydrolipoamide succinyltransferase): ATE48_06635, ATE48_09965.
Pyruvate => Acetyl-CoA. Pyruvate + CoA + NAD+ <=> Acetyl-CoA + CO2 + NADH + H+ (R00209, EC 1.2.1.104). Catalysed by pyruvate dehydrogenase E1 component subunit alpha: ATE48_00575; pyruvate dehydrogenase E1 component subunit beta: ATE48_00565; pyruvate dehydrogenase E1 component: ATE48_12650; dihydrolipoyl dehydrogenase: ATE48_00520, ATE48_09935; pyruvate dehydrogenase E2 component (dihydrolipoyllysine-residue acetyltransferase): ATE48_00550.
Pyruvate => Acetyl-CoA. 2 Reduced ferredoxin + Acetyl-CoA + CO2 + 2 H+ <=> 2 Oxidized ferredoxin + Pyruvate + CoA (R01196, EC 1.2.7.11). Catalysed by 2-oxoglutarate/2-oxoacid ferredoxin oxidoreductase subunit alpha: ATE48_11815; 2-oxoglutarate/2-oxoacid ferredoxin oxidoreductase subunit beta: ATE48_11820.
3-Methyl-2-oxobutanoic acid => 2-Methylpropanoyl-CoA. 3-Methyl-2-oxobutanoic acid + CoA + NAD+ <=> 2-Methylpropanoyl-CoA + CO2 + NADH + H+ (R01210, EC 1.2.1.25). Catalysed by 2-oxoisovalerate dehydrogenase E1 component subunit alpha: ATE48_03940; 2-oxoisovalerate dehydrogenase E1 component subunit beta: ATE48_03935; dihydrolipoyl dehydrogenase: ATE48_00520, ATE48_09935; 2-oxoisovalerate dehydrogenase E2 component (dihydrolipoyl transacylase): ATE48_03930; 2-oxoisovalerate dehydrogenase E1 component: ATE48_06630.
2-Oxobutanoate <=> (S)-2-Aminobutanoate. (S)-2-Aminobutanoate + 2-Oxoglutarate <=> 2-Oxobutanoate + L-Glutamate (R10991, EC 2.6.1.42). Catalysed by branched-chain amino acid aminotransferase: ATE48_10710, ATE48_15085.
(S)-3-Methyl-2-oxopentanoic acid => (S)-2-Methylbutanoyl-CoA. (S)-3-Methyl-2-oxopentanoic acid + CoA + NAD+ <=> (S)-2-Methylbutanoyl-CoA + CO2 + NADH + H+ (R03171, EC 1.2.1.25). Catalysed by 2-oxoisovalerate dehydrogenase E1 component subunit alpha: ATE48_03940; 2-oxoisovalerate dehydrogenase E1 component subunit beta: ATE48_03935; dihydrolipoyl dehydrogenase: ATE48_00520, ATE48_09935; 2-oxoisovalerate dehydrogenase E2 component (dihydrolipoyl transacylase): ATE48_03930; 2-oxoisovalerate dehydrogenase E1 component: ATE48_06630.
Oxaloacetate <=> L-Aspartate. L-Aspartate + 2-Oxoglutarate <=> Oxaloacetate + L-Glutamate (R00355, EC 2.6.1.1). Catalysed by aspartate aminotransferase: ATE48_14295.
alpha-Isopropylmalate => (2R,3S)-3-Isopropylmalate. (2R,3S)-3-Isopropylmalate <=> alpha-Isopropylmalate (R10170, EC 4.2.1.33). Catalysed by 3-isopropylmalate/(R)-2-methylmalate dehydratase large subunit: ATE48_10725; 3-isopropylmalate/(R)-2-methylmalate dehydratase small subunit: ATE48_10720.
(2R,3S)-3-Isopropylmalate => 4-Methyl-2-oxopentanoate. (2R,3S)-3-Isopropylmalate + NAD+ <=> 4-Methyl-2-oxopentanoate + CO2 + NADH + H+ (R10052, EC 1.1.1.85). Catalysed by 3-isopropylmalate dehydrogenase: ATE48_10715.
4-Methyl-2-oxopentanoate <=> L-Leucine. L-Leucine + 2-Oxoglutarate <=> 4-Methyl-2-oxopentanoate + L-Glutamate (R01090, EC 2.6.1.42). Catalysed by branched-chain amino acid aminotransferase: ATE48_10710, ATE48_15085.
4-Methyl-2-oxopentanoate => 3-Methylbutanoyl-CoA. 4-Methyl-2-oxopentanoate + CoA + NAD+ <=> 3-Methylbutanoyl-CoA + CO2 + NADH + H+ (R01651, EC 1.2.1.25). Catalysed by 2-oxoisovalerate dehydrogenase E1 component subunit alpha: ATE48_03940; 2-oxoisovalerate dehydrogenase E1 component subunit beta: ATE48_03935; dihydrolipoyl dehydrogenase: ATE48_00520, ATE48_09935; 2-oxoisovalerate dehydrogenase E2 component (dihydrolipoyl transacylase): ATE48_03930; 2-oxoisovalerate dehydrogenase E1 component: ATE48_06630.
2-(2'-Methylthio)ethylmalic acid <=> 3-(2'-Methylthio)ethylmalic acid (R08620, EC 4.2.1.170). Catalysed by 3-isopropylmalate/(R)-2-methylmalate dehydratase large subunit: ATE48_10725.
Links 2-Oxo-5-methylthiopentanoic acid and Homomethionine. 2-Oxo-5-methylthiopentanoic acid + L-Amino acid <=> Homomethionine + 2-Oxo acid (R08622, EC 2.6.1.-). Catalysed by branched-chain amino acid aminotransferase: ATE48_10710, ATE48_15085.
2-(3'-Methylthio)propylmalic acid <=> 3-(3'-Methylthio)propylmalic acid (R08624, EC 4.2.1.170). Catalysed by 3-isopropylmalate/(R)-2-methylmalate dehydratase large subunit: ATE48_10725.
Links 2-Oxo-6-methylthiohexanoic acid and Dihomomethionine. 2-Oxo-6-methylthiohexanoic acid + L-Amino acid <=> Dihomomethionine + 2-Oxo acid (R08626, EC 2.6.1.-). Catalysed by branched-chain amino acid aminotransferase: ATE48_10710, ATE48_15085.
2-(4'-Methylthio)butylmalic acid <=> 3-(4'-Methylthio)butylmalic acid (R08628, EC 4.2.1.170). Catalysed by 3-isopropylmalate/(R)-2-methylmalate dehydratase large subunit: ATE48_10725.
2-(5'-Methylthio)pentylmalic acid <=> 3-(5'-Methylthio)pentylmalic acid (R08634, EC 4.2.1.170). Catalysed by 3-isopropylmalate/(R)-2-methylmalate dehydratase large subunit: ATE48_10725.
2-(6'-Methylthio)hexylmalic acid <=> 3-(6'-Methylthio)hexylmalic acid (R08641, EC 4.2.1.170). Catalysed by 3-isopropylmalate/(R)-2-methylmalate dehydratase large subunit: ATE48_10725.
2-(7'-Methylthio)heptylmalic acid <=> 3-(7'-Methylthio)heptylmalic acid (R08645, EC 4.2.1.170). Catalysed by 3-isopropylmalate/(R)-2-methylmalate dehydratase large subunit: ATE48_10725.

This pathway is 2-Oxocarboxylic acid metabolism - Candidatus Viadribacter manganicus.
KEGG pathway cbot01210
Class: Pathway map

2-Oxocarboxylic acids, also called 2-oxo acids and alpha-keto acids, are the most elementary set of metabolites that includes pyruvate (2-oxopropanoate), 2-oxobutanoate, oxaloacetate (2-oxosuccinate) and 2-oxoglutarate. This diagram illustrates the architecture of chain extension and modification reaction modules for 2-oxocarboxylic acids. The chain extension module RM001 is a tricarboxylic pathway where acetyl-CoA derived carbon is used to extend the chain length by one. The chain modification modules RM002 (including RM032) and RM033, together with a reductive amination step (RC00006 or RC00036), generate basic and branched-chain amino acids, respectively. The modification module RM030 is used in the biosynthesis of glucosinolates, a class of plant secondary metabolites, for conversion to oxime followed by addition of thio-glucose moiety. Furthermore, the chain extension from 2-oxoadipate to 2-oxosuberate is followed by coenzyme B biosynthesis in methonogenic archaea.

## Modules complete in this genome
Ornithine biosynthesis, glutamate => ornithine (M00028)
Citrate cycle, first carbon oxidation, oxaloacetate => 2-oxoglutarate (M00010)
Citrate cycle, second carbon oxidation, 2-oxoglutarate => oxaloacetate (M00011)
Leucine biosynthesis, 2-oxoisovalerate => 2-oxoisocaproate (M00432)
Pyruvate oxidation, pyruvate => acetyl-CoA (M00307)
